Purine catabolism in Clostridium sp. SS2/1
Subsystem of Clostridium sp. SS2/1 (cgj-tang/MAMBO_MCMC_run), a genome-scale metabolic model of Clostridium sp. SS2/1. It holds 5 reactions and 3 genes.
The model file names no subsystems; reactions are grouped by the subsystem or pathway that their identifiers have in BiGG, VMH, KEGG or MetaCyc, so a group may be only a fragment of its pathway.

reaction | equation | compartment | EC | gene rule | PMID
5aizc decarboxylase | 5-amino-1-(5-phospho-D-ribosyl)imidazole-4-carboxylate + H+ → 5-amino-1-(5-phospho-D-ribosyl)imidazole + CO2 | cytosol | 4.1.1.21 | 0000000.0.peg.1283 [g15] | -
R06605 (unclear reaction, KEGG) | 5-Hydroxy-2-oxo-4-ureido-2,5-dihydro-1H-imidazole-5-carboxylate + H+ → (R)-Allantoin + CO2 | cytosol | - | - | -
2-oxo-4-hydroxy-4-carboxy-5-ureidoimidazoline decarboxylase | 5-Hydroxy-2-oxo-4-ureido-2,5-dihydro-1H-imidazole-5-carboxylate + H+ → Allantoin + CO2 | cytosol | 4.1.1.97 | - | -
RE3352 | 5-Hydroxyisourate + H2O ⇌ Allantoin + CO2 | cytosol | 1.1.1.184 | - | -
Xanthine phosphoribosyltransferase, reversible | Diphosphate + Xanthosine 5'-phosphate ⇌ 5-Phospho-alpha-D-ribose 1-diphosphate + Xanthine | cytosol | 2.4.2.22, 2.4.2.8 | 0000000.0.peg.1220 [g700] or 0000000.0.peg.2140 [g375] | -

Genes: 0000000.0.peg.1283, 0000000.0.peg.1220, 0000000.0.peg.2140